EMBL GEMs Dehalobacterium formicoaceticum DMC: Murein Biosynthesis
Organism: Dehalobacterium formicoaceticum DMC
11 reactions and 3 genes.
The model file names no subsystems; reactions are grouped by the subsystem or pathway that their identifiers have in BiGG, VMH, KEGG or MetaCyc, so a group may be only a fragment of its pathway.

reaction | equation | compartment | EC | gene rule | PMID
MDDCP5pp: Murein D,D-carboxypeptidase (murein5p3p) (periplasm) | H2O + Two linked disacharide pentapeptide and tripeptide murein units (uncrosslinked, middle of chain) => D-Alanine + Two linked disacharide tetrapeptide and tripeptide murein units (uncrosslinked, middle of chain) | periplasm | 3.4.16.4 | WP_089609155.1 | -
MPTG: Murein polymerizing transglycosylase | 2 Undecaprenyl-diphospho-N-acetylmuramoyl-(N-acetylglucosamine)-L-ala-D-glu-meso-2,6-diaminopimeloyl-D-ala-D-ala [cytosol] => 2 H+ [cytosol] + 2 Undecaprenyl diphosphate [cytosol] + Two linked disacharide pentapeptide murein units (uncrosslinked, middle of chain) [periplasm] | several | - | WP_089611502.1 | -
MCTP1App: Murein crosslinking transpeptidase 1A:(A2pm->D-ala) (periplasm) | Two linked disacharide pentapeptide murein units (uncrosslinked, middle of chain) => D-Alanine + Two disacharide linked murein units, pentapeptide crosslinked tetrapeptide (A2pm->D-ala) (middle of chain) | periplasm | - | WP_089612455.1 | -
MDDCP1pp: Murein D,D-carboxypeptidase (murein5px4p) (periplasm) | H2O + Two disacharide linked murein units, pentapeptide crosslinked tetrapeptide (A2pm->D-ala) (middle of chain) => D-Alanine + Two disacharide linked murein units, tetrapeptide corsslinked tetrapeptide (A2pm->D-ala) (middle of chain) | periplasm | 3.4.16.4 | WP_089609155.1 | -
MCTP1Bpp: Murein crosslinking transpeptidase 1B:(A2pm->A2pm) (periplasm) | Two linked disacharide pentapeptide murein units (uncrosslinked, middle of chain) => D-Alanyl-D-alanine + Two disacharide linked murein units, pentapeptide corsslinked tripeptide (A2pm->A2pm) (middle of chain) | periplasm | - | WP_089612455.1 | -
MLDCP3App: Murein L,D-carboxypeptidase (murein5px3p) (periplasm) | H2O + Two disacharide linked murein units, pentapeptide corsslinked tripeptide (A2pm->A2pm) (middle of chain) => D-Alanyl-D-alanine + Two disacharide linked murein units, tripeptide crosslinked tripeptide (A2pm->A2pm) (middle of chain) | periplasm | 3.4.17.13 | - | -
MDDCP3pp: Murein D,D-carboxypeptidase (murein5p5p) (periplasm) | H2O + Two linked disacharide pentapeptide murein units (uncrosslinked, middle of chain) => D-Alanine + Two linked disacharide pentapeptide and tetrapeptide murein units (uncrosslinked, middle of chain) | periplasm | 3.4.16.4 | WP_089609155.1 | -
MDDCP4pp: Murein D,D-carboxypeptidase (murein5p4p) (periplasm) | H2O + Two linked disacharide pentapeptide and tetrapeptide murein units (uncrosslinked, middle of chain) => D-Alanine + Two linked disacharide tetrapeptide murein units (uncrosslinked, middle of chain) | periplasm | 3.4.16.4 | WP_089609155.1 | -
MPTG2: Murein polymerizing transglycosylase 2 (three linked units) | Undecaprenyl-diphospho-N-acetylmuramoyl-(N-acetylglucosamine)-L-ala-D-glu-meso-2,6-diaminopimeloyl-D-ala-D-ala [cytosol] + Two linked disacharide pentapeptide murein units (uncrosslinked, middle of chain) [periplasm] => H+ [cytosol] + Undecaprenyl diphosphate [cytosol] + Three linked disacharide pentapeptide murein units (uncrosslinked, middle of chain) [periplasm] | several | - | - | -
MCTP2App: Murein crosslinking transpeptidase 1A:(A2pm->D-ala) (periplasm) | Three linked disacharide pentapeptide murein units (uncrosslinked, middle of chain) => 2 D-Alanine + Three disacharide linked murein units (pentapeptide crosslinked tetrapeptide (A2pm->D-ala) tetrapeptide corsslinked tetrapeptide (A2pm->D-ala)) (middle of chain) | periplasm | - | WP_089612455.1 | -
MDDCP2pp: Murein D,D-carboxypeptidase (murein5px4px4p) (periplasm) | H2O + Three disacharide linked murein units (pentapeptide crosslinked tetrapeptide (A2pm->D-ala) tetrapeptide corsslinked tetrapeptide (A2pm->D-ala)) (middle of chain) => D-Alanine + Three disacharide linked murein units (tetrapeptide crosslinked tetrapeptide (A2pm->D-ala) & tetrapeptide corsslinked tetrapeptide (A2pm->D-ala)) (middle of chain) | periplasm | 3.4.16.4 | WP_089609155.1 | -

Genes: WP_089612455.1, WP_089609155.1, WP_089611502.1